Cell Envelope Biosynthesis in an organism or community that the file does not name
Subsystem of E_eligens (behzadk/ParaGEM), a genome-scale metabolic model of an organism or community that the file does not name. It holds 121 reactions and 40 genes.
The model file names no subsystems; reactions are grouped by the subsystem or pathway that their identifiers have in BiGG, VMH, KEGG or MetaCyc, so a group may be only a fragment of its pathway.

- Acetoacetyl-ACP + H+ + NADPH ⇌ (3R)-3-Hydroxyacyl-[acyl-carrier protein] + NADP+ in the cytosol. 3-oxoacyl-[acyl-carrier-protein] reductase (n-C4:0) (EC 1.1.1.100), encoded by ACR71715_1 or ACR72711_1.
- (3R)-3-Hydroxyacyl-[acyl-carrier protein] → But-2-enoyl-[acyl-carrier protein] + H2O in the cytosol. 3-hydroxyacyl-[acyl-carrier-protein] dehydratase (n-C4:0) (EC 4.2.1.58), encoded by ACR72709_1 or ACR73424_1.
- But-2-enoyl-[acyl-carrier protein] + H+ + NADH → Butyryl-ACP (n-C4:0ACP) + NAD+ in the cytosol. Enoyl-[acyl-carrier-protein] reductase (NADH) (n-C4:0) (EC 2.3.1.-), encoded by ACR72713_1.
- Butyryl-ACP (n-C4:0ACP) + H+ + Malonyl-[acyl-carrier protein] → 3-Oxohexanoyl-[acyl-carrier protein] + Acyl carrier protein + CO2 in the cytosol. 3-oxoacyl-[acyl-carrier-protein] synthase (n-C6:0) (EC 2.3.1.86), encoded by ACR72710_1 or ACR72714_1.
- 3-Oxohexanoyl-[acyl-carrier protein] + H+ + NADPH ⇌ (R)-3-Hydroxyhexanoyl-[acyl-carrier protein] + NADP+ in the cytosol. 3-oxoacyl-[acyl-carrier-protein] reductase (n-C6:0) (EC 2.3.1.86), encoded by ACR71715_1 or ACR72711_1.
- (R)-3-Hydroxyhexanoyl-[acyl-carrier protein] → H2O + Trans-Hex-2-enoyl-[acyl-carrier protein] in the cytosol. 3-hydroxyacyl-[acyl-carrier-protein] dehydratase (n-C6:0) (EC 4.2.1.59), encoded by ACR72709_1 or ACR73424_1.
- H+ + NADH + Trans-Hex-2-enoyl-[acyl-carrier protein] → Hexanoyl-ACP (n-C6:0ACP) + NAD+ in the cytosol. Enoyl-[acyl-carrier-protein] reductase (NADH) (n-C6:0) (EC 2.3.1.-), encoded by ACR72713_1.
- H+ + Hexanoyl-ACP (n-C6:0ACP) + Malonyl-[acyl-carrier protein] → 3-Oxooctanoyl-[acyl-carrier protein] + Acyl carrier protein + CO2 in the cytosol. 3-oxoacyl-[acyl-carrier-protein] synthase (n-C8:0) (EC 2.3.1.86), encoded by ACR72710_1 or ACR72714_1.
- 3-Oxooctanoyl-[acyl-carrier protein] + H+ + NADPH ⇌ (R)-3-Hydroxyoctanoyl-[acyl-carrier protein] + NADP+ in the cytosol. 3-oxoacyl-[acyl-carrier-protein] reductase (n-C8:0) (EC 2.3.1.86), encoded by ACR71715_1 or ACR72711_1.
- (R)-3-Hydroxyoctanoyl-[acyl-carrier protein] → H2O + Trans-Oct-2-enoyl-[acyl-carrier protein] in the cytosol. 3-hydroxyacyl-[acyl-carrier-protein] dehydratase (n-C8:0) (EC 4.2.1.59), encoded by ACR72709_1 or ACR73424_1.
- H+ + NADH + Trans-Oct-2-enoyl-[acyl-carrier protein] → NAD+ + Octanoyl-ACP (n-C8:0ACP) in the cytosol. Enoyl-[acyl-carrier-protein] reductase (NADH) (n-C8:0) (EC 2.3.1.-), encoded by ACR72713_1.
- H+ + Malonyl-[acyl-carrier protein] + Octanoyl-ACP (n-C8:0ACP) → 3-Oxodecanoyl-[acyl-carrier protein] + Acyl carrier protein + CO2 in the cytosol. 3-oxoacyl-[acyl-carrier-protein] synthase (n-C10:0) (EC 2.3.1.86), encoded by ACR72710_1 or ACR72714_1.
- 3-Oxodecanoyl-[acyl-carrier protein] + H+ + NADPH ⇌ (R)-3-Hydroxydecanoyl-[acyl-carrier protein] + NADP+ in the cytosol. 3-oxoacyl-[acyl-carrier-protein] reductase (n-C10:0) (EC 2.3.1.86), encoded by ACR71715_1 or ACR72711_1.
- (R)-3-Hydroxydecanoyl-[acyl-carrier protein] → H2O + Trans-Dec-2-enoyl-[acyl-carrier protein] in the cytosol. 3-hydroxyacyl-[acyl-carrier-protein] dehydratase (n-C10:0) (EC 4.2.1.59), encoded by ACR72709_1 or ACR73424_1.
- H+ + NADH + Trans-Dec-2-enoyl-[acyl-carrier protein] → Decanoyl-ACP (n-C10:0ACP) + NAD+ in the cytosol. Enoyl-[acyl-carrier-protein] reductase (NADH) (n-C10:0) (EC 2.3.1.-), encoded by ACR72713_1.
- Decanoyl-ACP (n-C10:0ACP) + H+ + Malonyl-[acyl-carrier protein] → 3-Oxododecanoyl-[acyl-carrier protein] + Acyl carrier protein + CO2 in the cytosol. 3-oxoacyl-[acyl-carrier-protein] synthase (n-C12:0) (EC 2.3.1.86), encoded by ACR72710_1 or ACR72714_1.
- 3-Oxododecanoyl-[acyl-carrier protein] + H+ + NADPH ⇌ (R)-3-Hydroxydodecanoyl-[acyl-carrier protein] + NADP+ in the cytosol. 3-oxoacyl-[acyl-carrier-protein] reductase (n-C12:0) (EC 2.3.1.86), encoded by ACR71715_1 or ACR72711_1.
- (R)-3-Hydroxydodecanoyl-[acyl-carrier protein] → H2O + Trans-Dodec-2-enoyl-[acyl-carrier protein] in the cytosol. 3-hydroxyacyl-[acyl-carrier-protein] dehydratase (n-C12:0) (EC 4.2.1.59), encoded by ACR72709_1 or ACR73424_1.
- H+ + NADH + Trans-Dodec-2-enoyl-[acyl-carrier protein] → Dodecanoyl-ACP (n-C12:0ACP) + NAD+ in the cytosol. Enoyl-[acyl-carrier-protein] reductase (NADH) (n-C12:0) (EC 2.3.1.-), encoded by ACR72713_1.
- Dodecanoyl-ACP (n-C12:0ACP) + H+ + Malonyl-[acyl-carrier protein] → 3-Oxotetradecanoyl-[acyl-carrier protein] + Acyl carrier protein + CO2 in the cytosol. 3-oxoacyl-[acyl-carrier-protein] synthase (n-C14:0) (EC 2.3.1.86), encoded by ACR72710_1 or ACR72714_1.
- 3-Oxotetradecanoyl-[acyl-carrier protein] + H+ + NADPH ⇌ (R)-3-Hydroxytetradecanoyl-[acyl-carrier protein] + NADP+ in the cytosol. 3-oxoacyl-[acyl-carrier-protein] reductase (n-C14:0) (EC 2.3.1.86), encoded by ACR71715_1 or ACR72711_1.
- (R)-3-Hydroxytetradecanoyl-[acyl-carrier protein] → H2O + Trans-Tetradec-2-enoyl-[acyl-carrier protein] in the cytosol. 3-hydroxyacyl-[acyl-carrier-protein] dehydratase (n-C14:0) (EC 4.2.1.59), encoded by ACR72709_1 or ACR73424_1.
- H+ + NADH + Trans-Tetradec-2-enoyl-[acyl-carrier protein] → Myristoyl-ACP (n-C14:0ACP) + NAD+ in the cytosol. Enoyl-[acyl-carrier-protein] reductase (NADH) (n-C14:0) (EC 2.3.1.-), encoded by ACR72713_1.
- H+ + Malonyl-[acyl-carrier protein] + Myristoyl-ACP (n-C14:0ACP) → 3-Oxohexadecanoyl-[acyl-carrier protein] + Acyl carrier protein + CO2 in the cytosol. 3-oxoacyl-[acyl-carrier-protein] synthase (n-C16:0) (EC 2.3.1.86), encoded by ACR72710_1 or ACR72714_1.
- 3-Oxohexadecanoyl-[acyl-carrier protein] + H+ + NADPH ⇌ R-3-hydroxypalmitoyl-[acyl-carrier protein] + NADP+ in the cytosol. 3-oxoacyl-[acyl-carrier-protein] reductase (n-C16:0) (EC 2.3.1.86), encoded by ACR71715_1 or ACR72711_1.
- R-3-hydroxypalmitoyl-[acyl-carrier protein] → H2O + Trans-Hexadec-2-enoyl-[acyl-carrier protein] in the cytosol. 3-hydroxyacyl-[acyl-carrier-protein] dehydratase (n-C16:0) (EC 4.2.1.59), encoded by ACR72709_1 or ACR73424_1.
- H+ + NADH + Trans-Hexadec-2-enoyl-[acyl-carrier protein] → NAD+ + Palmitoyl-ACP (n-C16:0ACP) in the cytosol. Enoyl-[acyl-carrier-protein] reductase (NADH) (n-C16:0) (EC 1.3.1.9), encoded by ACR72713_1.
- H+ + Malonyl-[acyl-carrier protein] + Palmitoyl-ACP (n-C16:0ACP) → 3-Oxooctadecanoyl-[acyl-carrier protein] + Acyl carrier protein + CO2 in the cytosol. 3-oxoacyl-[acyl-carrier-protein] synthase (n-C18:0) (EC 2.3.1.41), encoded by ACR72710_1 or ACR72714_1.
- 3-Oxooctadecanoyl-[acyl-carrier protein] + H+ + NADPH ⇌ (R)-3-Hydroxyoctadecanoyl-[acyl-carrier protein] + NADP+ in the cytosol. 3-oxoacyl-[acyl-carrier-protein] reductase (n-C18:0) (EC 1.1.1.100), encoded by ACR71715_1 or ACR72711_1.
- (R)-3-Hydroxyoctadecanoyl-[acyl-carrier protein] → H2O + Trans-octadec-2-enoyl-[acyl-carrier protein] in the cytosol. 3-hydroxyacyl-[acyl-carrier-protein] dehydratase (n-C18:0) (EC 4.2.1.61), encoded by ACR72709_1 or ACR73424_1.
- H+ + NADH + Trans-octadec-2-enoyl-[acyl-carrier protein] → NAD+ + Octadecanoyl-ACP (n-C18:0ACP) in the cytosol. Enoyl-[acyl-carrier-protein] reductase (NADH) (n-C18:0) (EC 1.3.1.9), encoded by ACR72713_1.
- Acyl carrier protein + ATP + Tetradecanoate (n-C14:0) → AMP + Myristoyl-ACP (n-C14:0ACP) + Diphosphate in the cytosol. Acyl-[acyl-carrier-protein] synthetase (n-C14:0) (EC 6.2.1.20), encoded by ACR72719_1 and ACR73476_1.
- Acyl carrier protein + ATP + Tetradecenoate (n-C14:1) → AMP + Diphosphate + Cis-tetradec-7-enoyl-[acyl-carrier protein] (n-C14:1) in the cytosol. Acyl-[acyl-carrier-protein] synthetase  (n-C14:1) (EC 6.2.1.20), encoded by ACR72719_1 and ACR73476_1.
- H+ + Malonyl-[acyl-carrier protein] + Cis-tetradec-7-enoyl-[acyl-carrier protein] (n-C14:1) → 3-oxo-cis-palm-9-eoyl-[acyl-carrier protein] + Acyl carrier protein + CO2 in the cytosol. 3-oxoacyl-[acyl-carrier-protein] synthase (n-C16:1) (EC 2.3.1.41), encoded by ACR72710_1 or ACR72714_1.
- 3-oxo-cis-palm-9-eoyl-[acyl-carrier protein] + H+ + NADPH → (R)-3-hydroxy-cis-palm-9-eoyl-[acyl-carrier protein] + NADP+ in the cytosol. 3-oxoacyl-[acyl-carrier-protein] reductase (n-C16:1) (EC 1.1.1.100), encoded by ACR71715_1 or ACR72711_1.
- (R)-3-hydroxy-cis-palm-9-eoyl-[acyl-carrier protein] → H2O + Trans-3-cis-9-palmitoleoyl-[acyl-carrier protein] in the cytosol. 3-hydroxyacyl-[acyl-carrier-protein] dehydratase (n-C16:1) (EC 4.2.1.61), encoded by ACR72709_1 or ACR73424_1.
- H+ + NADH + Trans-3-cis-9-palmitoleoyl-[acyl-carrier protein] → Cis-hexadec-9-enoyl-[acyl-carrier protein] (n-C16:1) + NAD+ in the cytosol. Enoyl-[acyl-carrier-protein] reductase (NADH) (n-C16:1) (EC 1.3.1.9), encoded by ACR72713_1.
- H+ + Cis-hexadec-9-enoyl-[acyl-carrier protein] (n-C16:1) + Malonyl-[acyl-carrier protein] → 3-oxo-cis-vacc-11-enoyl-[acyl-carrier protein] + Acyl carrier protein + CO2 in the cytosol. 3-oxoacyl-[acyl-carrier-protein] synthase (n-C18:1) (EC 2.3.1.179), encoded by ACR72710_1 or ACR72714_1.
- 3-oxo-cis-vacc-11-enoyl-[acyl-carrier protein] + H+ + NADPH → (R)-3-hydroxy-cis-vacc-11-enoyl-[acyl-carrier protein] + NADP+ in the cytosol. 3-oxoacyl-[acyl-carrier-protein] reductase (n-C18:1) (EC 1.1.1.100), encoded by ACR71715_1 or ACR72711_1.
- (R)-3-hydroxy-cis-vacc-11-enoyl-[acyl-carrier protein] → H2O + Trans-3-cis-11-vacceoyl-[acyl-carrier protein] in the cytosol. 3-hydroxyacyl-[acyl-carrier-protein] dehydratase (n-C18:1) (EC 4.2.1.61), encoded by ACR72709_1 or ACR73424_1.
- H+ + NADH + Trans-3-cis-11-vacceoyl-[acyl-carrier protein] → NAD+ + Cis-octadec-11-enoyl-[acyl-carrier protein] (n-C18:1) in the cytosol. Enoyl-[acyl-carrier-protein] reductase (NADH) (n-C18:1) (EC 1.3.1.9), encoded by ACR72713_1.
- Acyl carrier protein + ATP + Hexadecanoate (n-C16:0) → AMP + Palmitoyl-ACP (n-C16:0ACP) + Diphosphate in the cytosol. Acyl-[acyl-carrier-protein] synthetase  (n-C16:0) (EC 6.2.1.20), encoded by ACR72719_1 and ACR73476_1.
- Acyl carrier protein + ATP + Hexadecenoate (n-C16:1) → AMP + Cis-hexadec-9-enoyl-[acyl-carrier protein] (n-C16:1) + Diphosphate in the cytosol. Acyl-[acyl-carrier-protein] synthetase  (n-C16:1), encoded by ACR72719_1 and ACR73476_1.
- Acyl carrier protein + ATP + Octadecenoate (n-C18:1) → AMP + Cis-octadec-11-enoyl-[acyl-carrier protein] (n-C18:1) + Diphosphate in the cytosol. Acyl-[acyl-carrier-protein] synthetase  (n-C18:1), encoded by ACR72719_1 and ACR73476_1.
- Acyl carrier protein + ATP + Octadecanoate (n-C18:0) → AMP + Octadecanoyl-ACP (n-C18:0ACP) + Diphosphate in the cytosol. Acyl-[acyl-carrier-protein] synthetase  (n-C18:0) (EC 6.2.1.20), encoded by ACR72719_1 and ACR73476_1.
- Acyl carrier protein + ATP + Dodecanoate (n-C12:0) → AMP + Dodecanoyl-ACP (n-C12:0ACP) + Diphosphate in the cytosol. Acyl-[acyl-carrier-protein] synthetase  (n-C12:0) (EC 6.2.1.), encoded by ACR72719_1 and ACR73476_1.
- Acyl carrier protein + ATP + Decanoate (n-C10:0) → AMP + Decanoyl-ACP (n-C10:0ACP) + Diphosphate in the cytosol. Acyl-[acyl-carrier-protein] synthetase  (n-C10:0) (EC 6.2.1.20), encoded by ACR72719_1 and ACR73476_1.
- Acyl carrier protein + ATP + Octanoate (n-C8:0) → AMP + Octanoyl-ACP (n-C8:0ACP) + Diphosphate in the cytosol. Acyl-[acyl-carrier-protein] synthetase  (n-C8:0) (EC 6.2.1.), encoded by ACR72719_1 and ACR73476_1.
- Trans-Dec-2-enoyl-[acyl-carrier protein] ⇌ Cis-dec-3-enoyl-[acyl-carrier protein] (n-C10:1) in the cytosol. Trans-2-decenoyl-ACP isomerase, encoded by ACR73424_1.
- Cis-dec-3-enoyl-[acyl-carrier protein] (n-C10:1) + H+ + Malonyl-[acyl-carrier protein] → 3-oxo-cis-dodec-5-enoyl-[acyl-carrier protein] + Acyl carrier protein + CO2 in the cytosol. 3-oxoacyl-[acyl-carrier-protein] synthase (n-C12:1) (EC 2.3.1.41), encoded by ACR72710_1 or ACR72714_1.
- 3-oxo-cis-dodec-5-enoyl-[acyl-carrier protein] + H+ + NADPH → (R)-3-hydroxy-cis-dodec-5-enoyl-[acyl-carrier protein] + NADP+ in the cytosol. 3-oxoacyl-[acyl-carrier-protein] reductase (n-C12:1) (EC 1.1.1.100), encoded by ACR71715_1 or ACR72711_1.
- (R)-3-hydroxy-cis-dodec-5-enoyl-[acyl-carrier protein] → H2O + Trans-3-cis-5-dodecenoyl-[acyl-carrier protein] in the cytosol. 3-hydroxyacyl-[acyl-carrier-protein] dehydratase (n-C12:1) (EC 4.2.1.61), encoded by ACR72709_1 or ACR73424_1.
- H+ + NADH + Trans-3-cis-5-dodecenoyl-[acyl-carrier protein] → Cis-dodec-5-enoyl-[acyl-carrier protein] (n-C12:1) + NAD+ in the cytosol. Enoyl-[acyl-carrier-protein] reductase (NADH) (n-C12:1) (EC 1.3.1.9), encoded by ACR72713_1.
- Cis-dodec-5-enoyl-[acyl-carrier protein] (n-C12:1) + H+ + Malonyl-[acyl-carrier protein] → 3-oxo-cis-myristol-7-eoyl-[acyl-carrier protein] + Acyl carrier protein + CO2 in the cytosol. 3-oxoacyl-[acyl-carrier-protein] synthase (n-C14:1) (EC 2.3.1.41), encoded by ACR72710_1 or ACR72714_1.
- 3-oxo-cis-myristol-7-eoyl-[acyl-carrier protein] + H+ + NADPH → (R)-3-hydroxy-cis-myristol-7-eoyl-[acyl-carrier protein] + NADP+ in the cytosol. 3-oxoacyl-[acyl-carrier-protein] reductase (n-C14:1) (EC 1.1.1.100), encoded by ACR71715_1 or ACR72711_1.
- (R)-3-hydroxy-cis-myristol-7-eoyl-[acyl-carrier protein] → H2O + Trans-3-cis-7-myristoleoyl-[acyl-carrier protein] in the cytosol. 3-hydroxyacyl-[acyl-carrier-protein] dehydratase (n-C14:1) (EC 4.2.1.61), encoded by ACR72709_1 or ACR73424_1.
- H+ + NADH + Trans-3-cis-7-myristoleoyl-[acyl-carrier protein] → NAD+ + Cis-tetradec-7-enoyl-[acyl-carrier protein] (n-C14:1) in the cytosol. Enoyl-[acyl-carrier-protein] reductase (NADH) (n-C14:1) (EC 1.3.1.9), encoded by ACR72713_1.
- 2 D-Alanine + ATP ⇌ ADP + D-Alanyl-D-alanine + H+ + Phosphate in the cytosol. D-alanine-D-alanine ligase (reversible) (EC 6.3.2.4), encoded by ACR71617_1.
- D-Alanyl-D-alanine + ATP + UDP-N-acetylmuramoyl-L-alanyl-D-gamma-glutamyl-meso-2,6-diaminopimelate → ADP + H+ + Phosphate + UDP-N-acetylmuramoyl-L-alanyl-D-glutamyl-meso-2,6-diaminopimeloyl-D-alanyl-D-alanine in the cytosol. UDP-N-acetylmuramoyl-L-alanyl-D-glutamyl-meso-2,6-diaminopimeloyl-D-alanyl-D-alanine synthetase (EC 6.3.2.10), encoded by ACR71619_1.
- Undecaprenyl phosphate + UDP-N-acetylmuramoyl-L-alanyl-D-glutamyl-meso-2,6-diaminopimeloyl-D-alanyl-D-alanine → Undecaprenyl-diphospho-N-acetylmuramoyl-L-alanyl-D-glutamyl-meso-2,6-diaminopimeloyl-D-alanyl-D-alanine + UMP in the cytosol. Phospho-N-acetylmuramoyl-pentapeptide-transferase (meso-2,6-diaminopimelate) (EC 2.7.8.13), encoded by ACR73027_1.
- UDP-N-acetyl-D-glucosamine + Undecaprenyl-diphospho-N-acetylmuramoyl-L-alanyl-D-glutamyl-meso-2,6-diaminopimeloyl-D-alanyl-D-alanine → H+ + Undecaprenyl-diphospho-N-acetylmuramoyl-(N-acetylglucosamine)-L-ala-D-glu-meso-2,6-diaminopimeloyl-D-ala-D-ala + UDP in the cytosol. UDP-N-acetylglucosamine-N-acetylmuramyl-(pentapeptide)pyrophosphoryl-undecaprenol N-acetylglucosamine transferase (EC 2.4.1.227), encoded by ACR71089_1.
- Undecaprenyl-diphospho-N-acetylmuramoyl-(N-acetylglucosamine)-L-ala-D-glu-meso-2,6-diaminopimeloyl-D-ala-D-ala [cytosol] ⇌ Undecaprenyl-diphospho-N-acetylmuramoyl-(N-acetylglucosamine)-L-ala-D-glu-meso-2,6-diaminopimeloyl-D-ala-D-ala [extracellular space]. PBP substrate translocator, no gene assigned.
- Two linked disacharide pentapeptide murein units (uncrosslinked, middle of chain) + Undecaprenyl-diphospho-N-acetylmuramoyl-(N-acetylglucosamine)-L-ala-D-glu-meso-2,6-diaminopimeloyl-D-ala-D-ala → H+ + Three linked disacharide pentapeptide murein units (uncrosslinked, middle of chain) + Undecaprenyl diphosphate in the extracellular space. Murein polymerizing transglycosylase 2 (three linked units), encoded by ACR72912_1.
- Three linked disacharide pentapeptide murein units (uncrosslinked, middle of chain) → 2 D-Alanine + Three disacharide linked murein units (pentapeptide crosslinked tetrapeptide (A2pm->D-ala) tetrapeptide corsslinked tetrapeptide (A2pm->D-ala)) (middle of chain) in the extracellular space. Murein crosslinking transpeptidase 1A:(A2pm->D-ala) (periplasm), encoded by ACR72912_1.
- H2O + Three disacharide linked murein units (pentapeptide crosslinked tetrapeptide (A2pm->D-ala) tetrapeptide corsslinked tetrapeptide (A2pm->D-ala)) (middle of chain) → D-Alanine + Three disacharide linked murein units (tetrapeptide crosslinked tetrapeptide (A2pm->D-ala) & tetrapeptide corsslinked tetrapeptide (A2pm->D-ala)) (middle of chain) in the extracellular space. Murein D,D-carboxypeptidase (murein5px4px4p) (periplasm) (EC 3.4.16.4), encoded by ACR72450_1 or ACR73022_1.
- H2O + Undecaprenyl diphosphate → H+ + Phosphate + Undecaprenyl phosphate in the extracellular space. Undecaprenyl-diphosphatase (periplasm), encoded by ACR71499_1.
- 2 Undecaprenyl-diphospho-N-acetylmuramoyl-(N-acetylglucosamine)-L-ala-D-glu-meso-2,6-diaminopimeloyl-D-ala-D-ala → 2 H+ + Two linked disacharide pentapeptide murein units (uncrosslinked, middle of chain) + 2 Undecaprenyl diphosphate in the extracellular space. Murein polymerizing transglycosylase, encoded by ACR72912_1.
- Two linked disacharide pentapeptide murein units (uncrosslinked, middle of chain) → D-Alanine + Two disacharide linked murein units, pentapeptide crosslinked tetrapeptide (A2pm->D-ala) (middle of chain) in the extracellular space. Murein crosslinking transpeptidase 1A:(A2pm->D-ala) (periplasm), encoded by ACR72912_1.
- H2O + Two disacharide linked murein units, pentapeptide crosslinked tetrapeptide (A2pm->D-ala) (middle of chain) → D-Alanine + Two disacharide linked murein units, tetrapeptide corsslinked tetrapeptide (A2pm->D-ala) (middle of chain) in the extracellular space. Murein D,D-carboxypeptidase (murein5px4p) (periplasm) (EC 3.4.16.4), encoded by ACR72450_1 or ACR73022_1.
- Two linked disacharide pentapeptide murein units (uncrosslinked, middle of chain) → D-Alanyl-D-alanine + Two disacharide linked murein units, pentapeptide corsslinked tripeptide (A2pm->A2pm) (middle of chain) in the extracellular space. Murein crosslinking transpeptidase 1B:(A2pm->A2pm) (periplasm), encoded by ACR72912_1.
- H2O + Two linked disacharide pentapeptide murein units (uncrosslinked, middle of chain) → D-Alanine + Two linked disacharide pentapeptide and tetrapeptide murein units (uncrosslinked, middle of chain) in the extracellular space. Murein D,D-carboxypeptidase (murein5p5p) (periplasm) (EC 3.4.16.4), encoded by ACR72450_1 or ACR73022_1.
- H2O + Two linked disacharide pentapeptide and tetrapeptide murein units (uncrosslinked, middle of chain) → D-Alanine + Two linked disacharide tetrapeptide murein units (uncrosslinked, middle of chain) in the extracellular space. Murein D,D-carboxypeptidase (murein5p4p) (periplasm) (EC 3.4.16.4), encoded by ACR72450_1 or ACR73022_1.
- H2O + Tetradecenoyl-CoA (n-C14:1CoA) → CoA + H+ + Tetradecenoate (n-C14:1) in the cytosol. Fatty-acid-CoA thioesterase (tetradecenoate), no gene assigned.
- ATP [cytosol] + CoA [cytosol] + Decanoate (n-C10:0) [periplasm] + H+ [periplasm] → AMP [cytosol] + Decanoyl-CoA (n-C10:0CoA) [cytosol] + H+ [cytosol] + Diphosphate [cytosol]. Fatty-acid-CoA ligase (decanoate transport via vectoral Co-A coupling), encoded by ACR72897_1 or ACR73475_1.
- Decanoyl-CoA (n-C10:0CoA) + H2O → CoA + Decanoate (n-C10:0) + H+ in the cytosol. Fatty-acid-CoA thioesterase (decanoate) (EC 3.1.2.2), no gene assigned.
- ATP [cytosol] + CoA [cytosol] + Dodecanoate (n-C12:0) [periplasm] + H+ [periplasm] → AMP [cytosol] + Dodecanoyl-CoA (n-C12:0CoA) [cytosol] + H+ [cytosol] + Diphosphate [cytosol]. Fatty-acid-CoA ligase (dodecanoate transport via vectoral Co-A coupling), encoded by ACR72897_1 or ACR73475_1.
- Dodecanoyl-CoA (n-C12:0CoA) + H2O → CoA + Dodecanoate (n-C12:0) + H+ in the cytosol. Fatty-acid-CoA thioesterase (dodecanoate) (EC 3.1.2.2), no gene assigned.
- ATP [cytosol] + CoA [cytosol] + H+ [periplasm] + Tetradecanoate (n-C14:0) [periplasm] → AMP [cytosol] + H+ [cytosol] + Diphosphate [cytosol] + Tetradecanoyl-CoA (n-C14:0CoA) [cytosol]. Fatty-acid-CoA ligase (tetradecanoate transport via vectoral Co-A coupling), encoded by ACR72897_1 or ACR73475_1.
- H2O + Tetradecanoyl-CoA (n-C14:0CoA) → CoA + H+ + Tetradecanoate (n-C14:0) in the cytosol. Fatty-acid-CoA thioesterase (tetradecanoate) (EC 3.1.2.2), no gene assigned.
- ATP [cytosol] + CoA [cytosol] + H+ [periplasm] + Hexadecanoate (n-C16:0) [periplasm] → AMP [cytosol] + H+ [cytosol] + Palmitoyl-CoA (n-C16:0CoA) [cytosol] + Diphosphate [cytosol]. Fatty-acid-CoA ligase (hexadecanoate transport via vectoral Co-A coupling), encoded by ACR72897_1 or ACR73475_1.
- H2O + Palmitoyl-CoA (n-C16:0CoA) → CoA + H+ + Hexadecanoate (n-C16:0) in the cytosol. Fatty-acid-CoA thioesterase (hexadecanoate) (EC 3.1.2.22), no gene assigned.
- ATP [cytosol] + CoA [cytosol] + H+ [periplasm] + Hexadecenoate (n-C16:1) [periplasm] → AMP [cytosol] + H+ [cytosol] + Hexadecenoyl-CoA (n-C16:1CoA) [cytosol] + Diphosphate [cytosol]. Fatty-acid-CoA ligase (hexadecenoate transport via vectoral Co-A coupling), encoded by ACR72897_1 or ACR73475_1.
- H2O + Hexadecenoyl-CoA (n-C16:1CoA) → CoA + H+ + Hexadecenoate (n-C16:1) in the cytosol. Fatty-acid-CoA thioesterase (hexadecenoate), no gene assigned.
- ATP [cytosol] + CoA [cytosol] + H+ [periplasm] + Octadecanoate (n-C18:0) [periplasm] → AMP [cytosol] + H+ [cytosol] + Diphosphate [cytosol] + Stearoyl-CoA (n-C18:0CoA) [cytosol]. Fatty-acid-CoA ligase (octadecanoate transport via vectoral Co-A coupling), encoded by ACR72897_1 or ACR73475_1.
- H2O + Stearoyl-CoA (n-C18:0CoA) → CoA + H+ + Octadecanoate (n-C18:0) in the cytosol. Fatty-acid-CoA thioesterase (octadecanoate) (EC 3.1.2.2), no gene assigned.
- ATP [cytosol] + CoA [cytosol] + H+ [periplasm] + Octadecenoate (n-C18:1) [periplasm] → AMP [cytosol] + H+ [cytosol] + Octadecenoyl-CoA (n-C18:1CoA) [cytosol] + Diphosphate [cytosol]. Fatty-acid-CoA ligase (octadecenoate transport via vectoral Co-A coupling), encoded by ACR72897_1 or ACR73475_1.
- H2O + Octadecenoyl-CoA (n-C18:1CoA) → CoA + H+ + Octadecenoate (n-C18:1) in the cytosol. Fatty-acid-CoA thioesterase (octadecenoate), no gene assigned.
- ATP [cytosol] + CoA [cytosol] + H+ [periplasm] + Hexanoate (n-C6:0) [periplasm] → AMP [cytosol] + H+ [cytosol] + Hexanoyl-CoA (n-C6:0CoA) [cytosol] + Diphosphate [cytosol]. Fatty-acid-CoA ligase (hexanoate transport via vectoral Co-A coupling), encoded by ACR72897_1 or ACR73475_1.
- H2O + Hexanoyl-CoA (n-C6:0CoA) → CoA + H+ + Hexanoate (n-C6:0) in the cytosol. Fatty-acid-CoA thioesterase (hexanoate), no gene assigned.
- ATP [cytosol] + CoA [cytosol] + H+ [periplasm] + Octanoate (n-C8:0) [periplasm] → AMP [cytosol] + H+ [cytosol] + Octanoyl-CoA (n-C8:0CoA) [cytosol] + Diphosphate [cytosol]. Fatty-acid-CoA ligase (octanoate transport via vectoral Co-A coupling), encoded by ACR72897_1 or ACR73475_1.
- H2O + Octanoyl-CoA (n-C8:0CoA) → CoA + H+ + Octanoate (n-C8:0) in the cytosol. Fatty-acid-CoA thioesterase (octanoate), no gene assigned.
- Acetyl-CoA + D-Glucosamine 1-phosphate → N-Acetyl-D-glucosamine 1-phosphate + CoA + H+ in the cytosol. Glucosamine-1-phosphate N-acetyltransferase (EC 2.3.1.157), encoded by ACR72241_1 or ACR73629_1.
- N-Acetyl-D-glucosamine 1-phosphate + H+ + UTP → Diphosphate + UDP-N-acetyl-D-glucosamine in the cytosol. UDP-N-acetylglucosamine diphosphorylase (EC 2.7.7.23), encoded by ACR72241_1 or ACR73570_1 or ACR73629_1.
- Phosphoenolpyruvate + UDP-N-acetyl-D-glucosamine → Phosphate + UDP-N-acetyl-3-O-(1-carboxyvinyl)-D-glucosamine in the cytosol. UDP-N-acetylglucosamine 1-carboxyvinyltransferase (EC 2.5.1.7), encoded by ACR71106_1.
- H+ + NADPH + UDP-N-acetyl-3-O-(1-carboxyvinyl)-D-glucosamine → NADP+ + UDP-N-acetylmuramate in the cytosol. UDP-N-acetylenolpyruvoylglucosamine reductase (EC 1.3.1.98), encoded by ACR72979_1.
- L-Alanine + ATP + UDP-N-acetylmuramate → ADP + H+ + Phosphate + UDP-N-acetylmuramoyl-L-alanine in the cytosol. UDP-N-acetylmuramoyl-L-alanine synthetase (EC 6.3.2.8), encoded by ACR72908_1.
- ATP + D-Glutamate + UDP-N-acetylmuramoyl-L-alanine → ADP + H+ + Phosphate + UDP-N-acetylmuramoyl-L-alanyl-D-glutamate in the cytosol. UDP-N-acetylmuramoyl-L-alanyl-D-glutamate synthetase (EC 6.3.2.9), encoded by ACR71738_1.
- Meso-2,6-Diaminoheptanedioate + ATP + UDP-N-acetylmuramoyl-L-alanyl-D-glutamate → ADP + H+ + Phosphate + UDP-N-acetylmuramoyl-L-alanyl-D-gamma-glutamyl-meso-2,6-diaminopimelate in the cytosol. UDP-N-acetylmuramoyl-L-alanyl-D-glutamyl-meso-2,6-diaminopimelate synthetase (EC 6.3.2.13), encoded by ACR71721_1.
- CTP + D-Glucose 1-phosphate + H+ ⇌ Diphosphate + CDP-glucose in the cytosol. Alpha-D-glucose cytidylyltransferase (EC 2.7.7.33), encoded by ACR71144_1.
- CDP-glucose → H2O + CDP-4-dehydro-6-deoxy-D-glucose in the cytosol. CDP glucose 4 6 dehydratase (EC 4.2.1.45), no gene assigned.
- H+ + NADH + CDP-4-dehydro-6-deoxy-D-glucose → H2O + NAD+ + CDP-4-dehydro-3-6-dideoxy-D-glucose in the cytosol. CDP 4 dehydro 6 deoxyglucose reductase, no gene assigned.
- H+ + NADH + CDP-4-dehydro-3-6-dideoxy-D-glucose → NAD+ + CDP-abequose in the cytosol. CDP abequose synthase, no gene assigned.
- CDP-abequose + Undecaprenyl diphosphate galactose-rhamnose-mannose → CDP + H+ + Undecaprenyl diphosphate galactose-rhamnose-mannose-abequose in the cytosol. Abequosyl transferase, no gene assigned.
- Acetyl-CoA + Undecaprenyl diphosphate galactose-rhamnose-mannose-abequose → CoA + Undecaprenyl diphosphate galactose-rhamnose-mannose-abequose-acetyl in the cytosol. O-antigen Acetyl-Transferase, no gene assigned.
- DTTP + D-Glucose 1-phosphate + H+ → DTDPglucose + Diphosphate in the cytosol. Glucose-1-phosphate thymidylyltransferase (EC 2.7.7.24), encoded by ACR71124_1 or ACR71130_1.
- DTDPglucose → DTDP-4-dehydro-6-deoxy-D-glucose + H2O in the cytosol. DTDPglucose 4,6-dehydratase (EC 4.2.1.46), encoded by ACR71123_1 or ACR71131_1.
- DTDP-4-dehydro-6-deoxy-D-glucose → DTDP-4-dehydro-6-deoxy-L-mannose in the cytosol. DTDP-4-dehydrorhamnose 3,5-epimerase (EC 5.1.3.13), encoded by ACR71121_1.
- DTDP-4-dehydro-6-deoxy-L-mannose + H+ + NADPH → DTDP-L-rhamnose + NADP+ in the cytosol. DTDP-4-dehydrorhamnose reductase (EC 1.1.1.133), encoded by ACR71122_1.
- DTDP-L-rhamnose + Undecaprenyl diphosphate galactose → DTDP + H+ + Undecaprenyl diphosphate galactose-rhamnose in the cytosol. Rhamnosyl transferase, no gene assigned.
- GDP-D-mannose + Undecaprenyl diphosphate galactose-rhamnose → GDP + H+ + Undecaprenyl diphosphate galactose-rhamnose-mannose in the cytosol. Mannosyl transferase, no gene assigned.
- D-Glucose 1-phosphate + H+ + UTP → Diphosphate + UDPglucose in the cytosol. UTP-glucose-1-phosphate uridylyltransferase (irreversible) (EC 2.7.7.9), encoded by ACR71144_1 or ACR73629_1.
- D-Fructose 6-phosphate + L-Glutamine → D-Glucosamine 6-phosphate + L-Glutamate in the cytosol. Glutamine-fructose-6-phosphate transaminase (EC 2.6.1.16), encoded by ACR72242_1.
- D-Glucosamine 1-phosphate ⇌ D-Glucosamine 6-phosphate in the cytosol. Phosphoglucosamine mutase (EC 5.4.2.10), encoded by ACR71188_1.
- D-Glutamate ⇌ L-Glutamate in the cytosol. Glutamate racemase (EC 5.1.1.3), encoded by ACR72277_1.
- GDP + H+ + D-Mannose 1-phosphate → GDP-D-mannose + Phosphate in the cytosol. Mannose-1-phosphate guanylyltransferase (GDP) (EC 2.7.7.22), encoded by ACR71134_1 or ACR71185_1.
- GDP-D-mannose + H2O → GDP + H+ + D-Mannose in the cytosol. GDP-mannose mannosyl hydrolase, no gene assigned.
- H2O + Two linked disacharide pentapeptide and tripeptide murein units (uncrosslinked, middle of chain) → D-Alanine + Two linked disacharide tetrapeptide and tripeptide murein units (uncrosslinked, middle of chain) in the extracellular space. Murein D,D-carboxypeptidase (murein5p3p) (periplasm) (EC 3.4.16.4), encoded by ACR72450_1 or ACR73022_1.
- H2O + 0.02 Phosphatidylethanolamine (ecoli) → H+ + 0.36 Hexadecanoate (n-C16:0) + 0.07 Hexadecenoate (n-C16:1) + 0.5 Octadecenoate (n-C18:1) + 0.02 Tetradecanoate (n-C14:0) + 0.05 Tetradecenoate (n-C14:1) + 0.02 Acyl-glycerophosphoethanolamine (E.coli) in the cytosol. Phosphlipase A (phosphatidylethanolamine), no gene assigned.
- H2O + 0.02 Acyl-glycerophosphoethanolamine (E.coli) → Sn-Glycero-3-phosphoethanolamine + H+ + 0.36 Hexadecanoate (n-C16:0) + 0.07 Hexadecenoate (n-C16:1) + 0.5 Octadecenoate (n-C18:1) + 0.02 Tetradecanoate (n-C14:0) + 0.05 Tetradecenoate (n-C14:1) in the cytosol. Lysophospholipase L (acyl-glycerophosphoethanolamine), no gene assigned.
- H2O + Undecaprenyl diphosphate → H+ + Phosphate + Undecaprenyl phosphate in the cytosol. Undecaprenyl-diphosphatase, encoded by ACR71499_1 or ACR71627_1.
- 2 H+ + Undecaprenyl phosphate + UDPgalactose → UMP + Undecaprenyl diphosphate galactose in the cytosol. Undecaprenol-phosphate galactosephosphotransferase, no gene assigned.

Genes: ACR72709_1, ACR73424_1, ACR71715_1, ACR72711_1, ACR72710_1, ACR72714_1, ACR72719_1, ACR73476_1, ACR71617_1, ACR72713_1, ACR72897_1, ACR73475_1, ACR72241_1, ACR73629_1, ACR71144_1, ACR71124_1, ACR71130_1, ACR72242_1, ACR72277_1, ACR71134_1, ACR71185_1, ACR72912_1, ACR72450_1, ACR73022_1, ACR73027_1, ACR71188_1, ACR71121_1, ACR71122_1, ACR71123_1, ACR71131_1, ACR71721_1, ACR71106_1, ACR73570_1, ACR71089_1, ACR71738_1, ACR72908_1, ACR72979_1, ACR71499_1, ACR71627_1, ACR71619_1